908612.0 (lanl/friendlyNets): Starch and sucrose metabolism
Organism: Alistipes sp. HGB5
9 reactions and 21 genes.
The model file names no subsystems; reactions are grouped by the subsystem or pathway that their identifiers have in BiGG, VMH, KEGG or MetaCyc, so a group may be only a fragment of its pathway.

1. Maltodextrin glucosidase (maltotriose), EC 2.4.1.8, 3.2.1.20
   H2O + Amylotriose <=> D-Glucose + Maltose  (cytosol)
   Genes: EFR58354.1

2. Amylomaltase (maltotetraose), EC 2.4.1.25, 2.4.1.8, 3.2.1.20
   Maltose + Maltotetraose <=> D-Glucose + Maltopentaose  (cytosol)
   Genes: EFR57909.1 or EFR57066.1 or EFR58327.1

3. Maltose:phosphate 1-beta-D-glucosyltransferase, EC 2.4.1.8
   Phosphate + Maltose <=> beta-D-Glucose 1-phosphate + D-Glucose  (cytosol)
   Genes: EFR56685.1

4. Amylomaltase (maltopentaose), EC 2.4.1.25, 2.4.1.8, 3.2.1.20
   Maltose + Maltopentaose <=> Maltohexaose + D-Glucose  (cytosol)
   Genes: EFR57909.1 or EFR57066.1 or EFR58327.1

5. Amylomaltase (maltotriose), EC 2.4.1.25, 2.4.1.8, 3.2.1.20
   Amylotriose + Maltose <=> D-Glucose + Maltotetraose  (cytosol)
   Genes: EFR57909.1 or EFR57066.1 or EFR58327.1

6. alpha,alpha-Trehalose glucohydrolase, EC 3.2.1.28
   TRHL + H2O <=> 2 D-Glucose  (cytosol)
   Genes: EFR57657.1 or EFR57268.1

7. beta-D-Glucose 1-phosphate 1,6-phosphomutase, EC 5.4.2.6
   beta-D-Glucose 1-phosphate <=> beta-D-Glucose 6-phosphate  (cytosol)
   Genes: EFR57073.1

8. maltose glucohydrolase, EC 3.2.1.20
   H2O + Maltose => 2 D-Glucose  (cytosol)
   Genes: EFR58354.1 or EFR56293.1 or EFR57635.1 or EFR56733.1 or EFR58542.1 or EFR57553.1 or EFR58540.1 or EFR58775.1

9. cellobiose glucohydrolase, EC 3.2.1.21, 3.2.1.74
   CELB + H2O => 2 D-Glucose  (cytosol)
   Genes: EFR57384.1 or EFR58416.1 or EFR57998.1 or EFR56241.1 or EFR56279.1 or EFR58064.1